Cysteine and methionine metabolism in Candidatus Stoquefichus sp. KLE1796
Subsystem of 1574263.0 (lanl/friendlyNets), a genome-scale metabolic model of Candidatus Stoquefichus sp. KLE1796. It holds 15 reactions and 19 genes.
The model file names no subsystems; reactions are grouped by the subsystem or pathway that their identifiers have in BiGG, VMH, KEGG or MetaCyc, so a group may be only a fragment of its pathway.

1. acetyl-CoA:L-serine O-acetyltransferase, EC 2.3.1.30
   Acetyl-CoA + L-Serine → CoA + O-Acetyl-L-serine  (cytosol)
   Genes: WP_050635293.1 or WP_050636131.1 or WP_198527247.1

2. O3-acetyl-L-serine:hydrogen-sulfide 2-amino-2-carboxyethyltransferase, EC 2.5.1.47, 2.5.1.65
   H2S + O-Acetyl-L-serine → Acetate + L-Cysteine  (cytosol)
   Genes: WP_050637995.1 or WP_050638334.1

3. L-Cysteine:2-oxoglutarate aminotransferase, EC 2.6.1.1, 2.6.1.3
   2-Oxoglutarate + L-Cysteine ⇌ Mercaptopyruvate + L-Glutamate  (cytosol)
   Genes: WP_050637389.1 or WP_050636811.1 or WP_050636362.1 or WP_050636244.1 or WP_050636818.1 or WP_050635501.1

4. 3-Mercaptopyruvate:cyanide sulfurtransferase, EC 2.8.1.2
   Sulfite + Mercaptopyruvate → Pyruvate + H2S2O3  (cytosol)

5. O-acetyl-L-homoserine acetate-lyase (L-homocysteine forming)
   O-Acetyl-L-homoserine + H2S2O3 + trdrd → Acetate + H+ + Sulfite + Homocysteine + trdox  (cytosol)
   Genes: WP_050635770.1 or WP_050637994.1

6. 5-Methyltetrahydrofolate:L-homocysteine S-methyltransferase, EC 2.1.1.13
   Homocysteine + 5-Methyltetrahydrofolate ⇌ L-Methionine + Tetrahydrofolate  (cytosol)
   Genes: WP_050638413.1 or WP_050638414.1

7. ATP:L-methionine S-adenosyltransferase, EC 2.5.1.6
   H2O + ATP + L-Methionine → S-Adenosyl-L-methionine + Phosphate + PPi + H+  (cytosol)
   Genes: WP_050635276.1

8. L-methionine:oxidized-thioredoxin S-oxidoreductase, EC 1.8.4.13, 1.8.4.14
   H2O + L-Methionine + trdox ⇌ L-Methionine S-oxide + trdrd  (cytosol)
   Genes: WP_050635871.1

9. O-Succinyl-L-homoserine succinate-lyase (adding cysteine), EC 2.5.1.48, 4.2.99.9
   L-Cysteine + O-Succinyl-L-homoserine ⇌ (2R)-2-azaniumyl-4-{[(2R)-2-azaniumyl-2-carboxylatoethyl]sulfanyl}butanoate + Succinate + H+  (cytosol)
   Genes: WP_050635770.1 or WP_050637994.1

10. Methylthioadenosine methylthioribohydrolase, EC 3.2.2.16, 3.2.2.9
   5-Methylthioadenosine + H2O ⇌ Adenine + 5-Methylthio-D-ribose  (cytosol)
   Genes: WP_232780298.1 and WP_232780298.1

11. S-Adenosyl-L-homocysteine homocysteinylribohydrolase, EC 3.2.2.9
   S-Adenosyl-homocysteine + H2O ⇌ S-Ribosylhomocysteine + Adenine  (cytosol)
   Genes: WP_232780298.1

12. O-acetyl-L-homoserine:hydrogen sulfide S-(3-amino-3-carboxypropyl)transferase, EC 2.5.1.49, 4.2.99.10
   H2S + O-Acetyl-L-homoserine → Acetate + Homocysteine  (cytosol)
   Genes: WP_050635770.1 or WP_050637994.1

13. Succinyl-CoA:L-homoserine O-succinyltransferase, EC 2.3.1.46
   Succinyl-CoA + L-Homoserine → CoA + O-Succinyl-L-homoserine  (cytosol)
   Genes: WP_050635868.1

14. O4-succinyl-L-homoserine:hydrogen sulfide S-(3-amino-3-carboxypropyl)transferase, EC 2.5.1.-, 2.5.1.48
   O-Succinyl-L-homoserine + H2S → Succinate + Homocysteine  (cytosol)
   Genes: WP_050635770.1 or WP_050637994.1

15. S-Adenosyl-L-homocysteine hydrolase, EC 3.3.1.1
   H2O + S-Adenosyl-homocysteine → Homocysteine + Adenosine  (cytosol)

Genes: WP_050635293.1, WP_050636131.1, WP_198527247.1, WP_232780298.1, WP_050637995.1, WP_050638334.1, WP_050635770.1, WP_050637994.1, WP_050635276.1, WP_050637389.1, WP_050636811.1, WP_050636362.1, WP_050636244.1, WP_050636818.1, WP_050635501.1, WP_050635871.1, WP_050638413.1, WP_050638414.1, WP_050635868.1